Fatty acid biosynthesis in Serratia symbiotica str. 'Cinara cedri'
Subsystem of Path2Models BMID000000141640, a genome-scale metabolic model of Serratia symbiotica str. 'Cinara cedri'. It holds 27 reactions and 11 genes.
The model assigns no subsystems; reactions are grouped by the KEGG pathway of their KEGG reaction, so a group may be only a fragment of its pathway. Arrows are two-way because the pipeline did not curate directions.

1. R07764 (MNXR148_i), EC 4.2.1.134
   H2O + (2E)-Octadecenoyl-[acp] <=> 3-Hydroxyoctadecanoyl-[acp]  (intracellular)
   Genes: SCc_216

2. R07763 (MNXR192_i), EC 1.1.1.100
   H(+) + 3-Oxostearoyl-[acp] + NADPH <=> 3-Hydroxyoctadecanoyl-[acp] + NADP(+)  (intracellular)
   Genes: SCc_435

3. (3R)-3-Hydroxypalmitoyl-[acyl-carrier-protein]:NADP+ oxidoreductase (MNXR190_i), EC 1.1.1.100, 2.3.1.85, 2.3.1.86
   H(+) + 3-oxopalmitoyl-[acyl-carrier protein] + NADPH <=> (3R)-3-Hydroxypalmitoyl-[acyl-carrier protein] + NADP(+)  (intracellular)
   Genes: SCc_435

4. (3R)-3-Hydroxypalmitoyl-[acyl-carrier-protein] hydro-lyase (MNXR146_i), EC 2.3.1.85, 2.3.1.86, 4.2.1.59, 4.2.1.61
   H2O + trans-Hexadec-2-enoyl-[acp] <=> (3R)-3-Hydroxypalmitoyl-[acyl-carrier protein]  (intracellular)
   Genes: SCc_216 or SCc_503

5. (3R)-3-Hydroxytetradecanoyl-[acyl-carrier-protein]:NADP+ oxidoreductase (MNXR188_i), EC 1.1.1.100, 2.3.1.85, 2.3.1.86
   H(+) + 3-Oxotetradecanoyl-[acp] + NADPH <=> (3R)-3-Hydroxytetradecanoyl-[acyl-carrier protein] + NADP(+)  (intracellular)
   Genes: SCc_435

6. (3R)-3-Hydroxypalmitoyl-[acyl-carrier-protein] hydro-lyase (MNXR144_i), EC 2.3.1.85, 2.3.1.86, 4.2.1.59, 4.2.1.61
   H2O + trans-Tetradec-2-enoyl-[acp] <=> (3R)-3-Hydroxytetradecanoyl-[acyl-carrier protein]  (intracellular)
   Genes: SCc_216 or SCc_503

7. (3R)-3-Hydroxydodecanoyl-[acyl-carrier-protein]:NADP+ oxidoreductase (MNXR186_i), EC 1.1.1.100, 2.3.1.85, 2.3.1.86
   H(+) + 3-Oxododecanoyl-[acp] + NADPH <=> (R)-3-Hydroxydodecanoyl-[acp] + NADP(+)  (intracellular)
   Genes: SCc_435

8. (3R)-3-Hydroxybutanoyl-[acyl-carrier-protein] hydro-lyase (MNXR142_i), EC 2.3.1.85, 2.3.1.86, 4.2.1.58, 4.2.1.59, 4.2.1.60, 4.2.1.61
   H2O + trans-Dodec-2-enoyl-[acp] <=> (R)-3-Hydroxydodecanoyl-[acp]  (intracellular)
   Genes: SCc_216 or SCc_503

9. (3R)-3-Hydroxydecanoyl-[acyl-carrier-protein]:NADP+ oxidoreductase (MNXR185_i), EC 1.1.1.100, 2.3.1.85, 2.3.1.86
   H(+) + 3-Oxodecanoyl-[acp] + NADPH <=> (3R)-3-Hydroxydecanoyl-[acyl-carrier protein] + NADP(+)  (intracellular)
   Genes: SCc_435

10. (3R)-3-Hydroxybutanoyl-[acyl-carrier-protein] hydro-lyase (MNXR141_i), EC 2.3.1.85, 2.3.1.86, 4.2.1.58, 4.2.1.59, 4.2.1.60, 4.2.1.61
   H2O + trans-Dec-2-enoyl-[acp] <=> (3R)-3-Hydroxydecanoyl-[acyl-carrier protein]  (intracellular)
   Genes: SCc_216 or SCc_503

11. (3R)-3-Hydroxyoctanoyl-[acyl-carrier-protein]:NADP+ oxidoreductase (MNXR196_i), EC 1.1.1.100, 2.3.1.85, 2.3.1.86
   H(+) + 3-Oxooctanoyl-[acp] + NADPH <=> (3R)-3-Hydroxyoctanoyl-[acyl-carrier protein] + NADP(+)  (intracellular)
   Genes: SCc_435

12. (3R)-3-Hydroxybutanoyl-[acyl-carrier-protein] hydro-lyase (MNXR152_i), EC 2.3.1.85, 2.3.1.86, 4.2.1.58, 4.2.1.59, 4.2.1.61
   H2O + trans-Oct-2-enoyl-[acp] <=> (3R)-3-Hydroxyoctanoyl-[acyl-carrier protein]  (intracellular)
   Genes: SCc_216 or SCc_503

13. (3R)-3-Hydroxyhexanoyl-[acyl-carrier-protein]:NADP+ oxidoreductase (MNXR195_i), EC 1.1.1.100, 2.3.1.85, 2.3.1.86
   H(+) + 3-Oxohexanoyl-[acp] + NADPH <=> (R)-3-Hydroxyhexanoyl-[acp] + NADP(+)  (intracellular)
   Genes: SCc_435

14. (3R)-3-Hydroxybutanoyl-[acyl-carrier-protein] hydro-lyase (MNXR151_i), EC 2.3.1.85, 2.3.1.86, 4.2.1.58, 4.2.1.59
   H2O + trans-Hex-2-enoyl-[acp] <=> (R)-3-Hydroxyhexanoyl-[acp]  (intracellular)
   Genes: SCc_216 or SCc_503

15. (3R)-3-Hydroxybutanoyl-[acyl-carrier protein]:NADP+ oxidoreductase (MNXR15709_i), EC 1.1.1.100, 2.3.1.85, 2.3.1.86
   H(+) + acetoacetyl-[acyl-carrier protein] + NADPH <=> NADP(+) + (3R)-3-Hydroxybutanoyl-[acyl-carrier protein]  (intracellular)
   Genes: SCc_435

16. (3R)-3-Hydroxybutanoyl-[acyl-carrier-protein] hydro-lyase (MNXR7646_i), EC 4.2.1.58, 4.2.1.59
   H2O + But-2-enoyl-[acyl-carrier protein] <=> (3R)-3-Hydroxybutanoyl-[acyl-carrier protein]  (intracellular)
   Genes: SCc_216 or SCc_503

17. acetyl-CoA:[acyl-carrier-protein] S-acetyltransferase (MNXR35617_i), EC 2.3.1.179, 2.3.1.180, 2.3.1.38, 2.3.1.41, 2.3.1.85, 2.3.1.86
   CoA + acetyl-[acyl-carrier protein] <=> acetyl-CoA(4-) + holo-[acyl-carrier protein]  (intracellular)
   Genes: SCc_433

18. R07762 (MNXR36453_i), EC 2.3.1.179, 2.3.1.199, 2.3.1.41
   CO(2) + 3-Oxostearoyl-[acp] + holo-[acyl-carrier protein] <=> carboxyacetyl-[acyl-carrier protein] + palmitoyl-[acyl-carrier protein]  (intracellular)
   Genes: SCc_437 or SCc_616

19. Acyl-[acyl-carrier-protein]:malonyl-[acyl-carrier-protein] C-acyltransferase (decarboxylating) (MNXR36022_i), EC 2.3.1.179, 2.3.1.180, 2.3.1.41, 2.3.1.85, 2.3.1.86
   acetyl-[acyl-carrier protein] + carboxyacetyl-[acyl-carrier protein] <=> acetoacetyl-[acyl-carrier protein] + CO(2) + holo-[acyl-carrier protein]  (intracellular)
   Genes: SCc_433 or SCc_616 or SCc_437

20. Tetradecanoyl-[acyl-carrier protein]:malonyl-[acyl-carrier-protein] C-acyltransferase (decarboxylating) (MNXR36129_i), EC 2.3.1.179, 2.3.1.180, 2.3.1.41, 2.3.1.85, 2.3.1.86
   CO(2) + 3-oxopalmitoyl-[acyl-carrier protein] + holo-[acyl-carrier protein] <=> carboxyacetyl-[acyl-carrier protein] + myristoyl-[acyl-carrier protein]  (intracellular)
   Genes: SCc_437 or SCc_616

21. dodecanoyl-[acyl-carrier-protein]:malonyl-[acyl-carrier-protein] C-acyltransferase (decarboxylating) (MNXR54913_i), EC 2.3.1.179, 2.3.1.180, 2.3.1.41, 2.3.1.85, 2.3.1.86
   CO(2) + 3-Oxotetradecanoyl-[acp] + holo-[acyl-carrier protein] <=> carboxyacetyl-[acyl-carrier protein] + a dodecanoyl-[acp]  (intracellular)
   Genes: SCc_437 or SCc_616

22. Decanoyl-[acyl-carrier protein]:malonyl-[acyl-carrier-protein] C-acyltransferase (decarboxylating) (MNXR36128_i), EC 2.3.1.179, 2.3.1.180, 2.3.1.41, 2.3.1.85, 2.3.1.86
   CO(2) + 3-Oxododecanoyl-[acp] + holo-[acyl-carrier protein] <=> decanoyl-[acyl-carrier protein] + carboxyacetyl-[acyl-carrier protein]  (intracellular)
   Genes: SCc_437 or SCc_616

23. Octanoyl-[acyl-carrier protein]:malonyl-[acyl-carrier-protein] C-acyltransferase (decarboxylating) (MNXR36127_i), EC 2.3.1.179, 2.3.1.180, 2.3.1.41, 2.3.1.85, 2.3.1.86
   CO(2) + 3-Oxodecanoyl-[acp] + holo-[acyl-carrier protein] <=> carboxyacetyl-[acyl-carrier protein] + octanoyl-[acyl-carrier protein]  (intracellular)
   Genes: SCc_437 or SCc_616

24. hexanoyl-[acyl-carrier protein]:malonyl-[acyl-carrier-protein] C-acyltransferase (decarboxylating) (MNXR36126_i), EC 2.3.1.179, 2.3.1.180, 2.3.1.41, 2.3.1.85, 2.3.1.86
   CO(2) + 3-Oxooctanoyl-[acp] + holo-[acyl-carrier protein] <=> carboxyacetyl-[acyl-carrier protein] + Hexanoyl-[acp]  (intracellular)
   Genes: SCc_437 or SCc_616

25. butyryl-[acyl-carrier protein]:malonyl-[acyl-carrier-protein] C-acyltransferase (decarboxylating) (MNXR36125_i), EC 2.3.1.179, 2.3.1.180, 2.3.1.41, 2.3.1.85, 2.3.1.86
   CO(2) + 3-Oxohexanoyl-[acp] + holo-[acyl-carrier protein] <=> carboxyacetyl-[acyl-carrier protein] + Butyryl-[acp]  (intracellular)
   Genes: SCc_437 or SCc_616

26. Malonyl-CoA:[acyl-carrier-protein] S-malonyltransferase (MNXR35619_i), EC 2.3.1.0, 2.3.1.39, 2.3.1.85, 2.3.1.86
   CoA + carboxyacetyl-[acyl-carrier protein] <=> malonyl-CoA(5-) + holo-[acyl-carrier protein]  (intracellular)
   Genes: SCc_434

27. Acetyl-CoA:carbon-dioxide ligase (ADP-forming) (MNXR358_i), EC 6.4.1.2
   H(+) + malonyl-CoA(5-) + ADP + phosphate <=> acetyl-CoA(4-) + ATP + bicarbonate  (intracellular)
   Genes: SCc_220 or SCc_493 or SCc_737 or SCc_738